Cardiolipin Biosynthesis CL(13:0/a-13:0/a-15:0/22:0) (SMP0196225)

Organism: Homo sapiens
Category: Metabolite Pathway / Metabolic

Description
Cardiolipin (CL) is an important component of the inner mitochondrial membrane where it constitutes about 20% of the total lipid composition. It is essential for the optimal function of numerous enzymes that are involved in mitochondrial energy metabolism (Wikipedia). Cardiolipin biosynthesis occurs mainly in the mitochondria, but there also exists an alternative synthesis route for CDP-diacylglycerol that takes place in the endoplasmic reticulum. This second route may supplement this pathway. All membrane-localized enzymes are coloured dark green in the image. First, dihydroxyacetone phosphate (or glycerone phosphate) from glycolysis is used by the cytosolic enzyme glycerol-3-phosphate dehydrogenase [NAD(+)] to synthesize sn-glycerol 3-phosphate. Second, the mitochondrial outer membrane enzyme glycerol-3-phosphate acyltransferase esterifies an acyl-group to the sn-1 position of sn-glycerol 3-phosphate to form 1-acyl-sn-glycerol 3-phosphate (lysophosphatidic acid or LPA). Third, the enzyme 1-acyl-sn-glycerol-3-phosphate acyltransferase converts LPA into phosphatidic acid (PA or 1,2-diacyl-sn-glycerol 3-phosphate) by esterifying an acyl-group to the sn-2 position of the glycerol backbone. PA is then transferred to the inner mitochondrial membrane to continue cardiolipin synthesis. Fourth, magnesium-dependent phosphatidate cytidylyltransferase catalyzes the conversion of PA into CDP-diacylglycerol. Fifth, CDP-diacylglycerol--glycerol-3-phosphate 3-phosphatidyltransferase synthesizes phosphatidylglycerophosphate (PGP). Sixth, phosphatidylglycerophosphatase and protein-tyrosine phosphatase dephosphorylates PGP to form phosphatidylglycerol (PG). Last, cardiolipin synthase catalyzes the synthesis of cardiolipin by transferring a phosphatidyl group from a second CDP-diacylglycerol to PG. It requires a divalent metal cation cofactor.

Proteins
Glycerol-3-phosphate dehydrogenase [NAD(+)], cytoplasmic (GPD1, P21695); 1-Acyl-sn-glycerol-3-phosphate acyltransferase epsilon (AGPAT5, Q9NUQ2); Phosphatidate cytidylyltransferase 2 (CDS2, O95674); CDP-diacylglycerol--glycerol-3-phosphate 3-phosphatidyltransferase, mitochondrial (PGS1, Q32NB8); Phosphatidylglycerophosphatase and protein-tyrosine phosphatase 1 (PTPMT1, Q8WUK0); Cardiolipin synthase (CRLS1, Q9UJA2); Glycerol-3-phosphate acyltransferase

Genes in the diagram
GPAM

Metabolites
Anteisotridecanoyl-CoA; Coenzyme A; Cytidine monophosphate; Cytidine triphosphate; Dihydroxyacetone phosphate; Glycerol 3-phosphate; Hydrogen Ion; NAD; NADH; PG(16:0/16:0); Phosphate; Pyrophosphate; Tridecanoyl-CoA; Water

Reactions among these elements
1. Dihydroxyacetone phosphate + NADH => Glycerol 3-phosphate + NAD; catalysed by Glycerol-3-phosphate dehydrogenase [NAD(+)], cytoplasmic (GPD1)

References
PMID 16678169, PMID 21173190, PMID 22409430, PMID 18238778, PMID 16460752, PMID 24549054, PMID 7772607, PMID 14702039, PMID 17974005